One subsystem of SYNPD (opencobra/COBRA.papers), a genome-scale metabolic model of Homo sapiens: 19 reactions and 18 genes.

1. N-Acetylgalactosamine Kinase, EC 2.7.1.157, 2.7.1.162
   ATP + N-Acetyl-D-Galactosamine -> H+ + ADP + N-Acetyl-D-Galactosamine 1-Phosphate  (cytosol)

2. UDP-N-Acetylgalactosamine Diphosphorylase, EC 2.7.7.83
   H+ + N-Acetyl-D-Galactosamine 1-Phosphate + Uridine-5'-TrIphosphate -> Diphosphate + Uridine-5'-Diphosphate-N-Acetyl-D-Galactosamine  (cytosol)

3. UDP-N-Acetylglucosamine 4-Epimerase, EC 5.1.3.7
   Uridine-5'-Diphosphate-N-Acetyl-Alpha-D-Glucosamine <-> Uridine-5'-Diphosphate-N-Acetyl-D-Galactosamine  (cytosol)
   Genes: GALE or GALE

4. N-Acetylgalactosamine Kinase (ITP)
   N-Acetyl-D-Galactosamine + Iinosine-5'-Triphosphate -> H+ + N-Acetyl-D-Galactosamine 1-Phosphate + Inosine-5'-Diphosphate  (cytosol)

5. N-Acetylglucosamine Kinase, EC 2.7.1.59
   ATP + N-Acetyl-D-Glucosamine -> H+ + ADP + N-Acetyl-D-Glucosamine 6-Phosphate  (cytosol)
   Genes: NAGK
   Evidence: PMID 10824116

6. Phosphoacetylglucosamine Mutase, EC 5.4.2.3
   N-Acetyl-D-Glucosamine 6-Phosphate <-> N-Acetyl-D-Glucosamine 1-Phosphate  (cytosol)
   Genes: PGM3
   Evidence: PMID 11004509

7. UDP-N-Acetylglucosamine Diphosphorylase, EC 2.7.7.23
   H+ + N-Acetyl-D-Glucosamine 1-Phosphate + Uridine-5'-TrIphosphate -> Diphosphate + Uridine-5'-Diphosphate-N-Acetyl-Alpha-D-Glucosamine  (cytosol)
   Genes: UAP1 or UAP1L1
   Evidence: PMID 9603950

8. UDP-N-Acetyl-D-Glucosamine 2-Epimerase (Hydrolysis), EC 5.1.3.14
   H2O + Uridine-5'-Diphosphate-N-Acetyl-Alpha-D-Glucosamine -> H+ + Uridine Diphosphate + N-Acetyl-D-Mannosamine  (cytosol)
   Genes: GNE
   Evidence: PMID 10330343, 10431835

9. N-Acetylneuraminate Lyase (Reversible), EC 4.1.3.3
   N-Acetylneuraminate <-> Pyruvate + N-Acetyl-D-Mannosamine  (cytosol)

10. N-Acetyl-D-Mannosamine Kinase, EC 2.7.1.60
   ATP + N-Acetyl-D-Mannosamine -> H+ + ADP + N-Acetyl-D-Mannosamine 6-Phosphate  (cytosol)
   Genes: GNE or NAGK
   Evidence: PMID 10330343, 10431835, 11308027
   Note: JLR - Kegg R02705

11. N-Acetylneuraminate 9-Phosphate Pyruvate-Lyase (Pyruvate-Phosphorylating), EC 2.5.1.56
   H2O + N-Acetyl-D-Mannosamine 6-Phosphate + Phosphoenolpyruvate -> Orthophosphate + N-Acetylneuraminate 9-Phosphate  (cytosol)
   Genes: NANS
   Evidence: PMID 10749855
   Note: EC-2.5.1.56 NCD

12. N-Acetylneuraminate 9-Phosphate Phosphohydrolase, EC 3.1.3.29
   H2O + N-Acetylneuraminate 9-Phosphate -> Orthophosphate + N-Acetylneuraminate  (cytosol)
   Genes: NANP or ACP5 or ACP6

13. CMP Sialic Acid Synthase, EC 2.7.7.43
   N-Acetylneuraminate + Cytidine-5'-Triphosphate -> Diphosphate + Cytidine-5'-Monophosphate-N-Acetyl-Beta-Neuraminate  (cytosol)
   Genes: CMAS
   Evidence: PMID 9689047

14. N-Acetylglucosamine 2-Epimerase, EC 5.1.3.8
   N-Acetyl-D-Glucosamine <-> N-Acetyl-D-Mannosamine  (cytosol)
   Genes: RENBP
   Evidence: PMID 12499362

15. N-Acetylglucosamine-6-Phosphate Deacetylase, EC 3.5.1.25
   H2O + N-Acetyl-D-Glucosamine 6-Phosphate -> D-Glucosamine-6-Phosphate + Acetate  (cytosol)
   Genes: AMDHD2
   Note: acetylglucosamine phosphate deacetylase; acetylaminodeoxyglucosephosphate acetylhydrolase; 2-acetamido-2-deoxy-D-glucose-6-phosphate amidohydrolase

16. N-Acetylglucosamine-6-Phosphate Synthase, EC 2.3.1.4
   Acetyl Coenzyme A + D-Glucosamine-6-Phosphate -> H+ + CoA + N-Acetyl-D-Glucosamine 6-Phosphate  (cytosol)
   Genes: GNPNAT1

17. Glucosamine-6-Phosphate Deaminase, EC 3.5.99.6
   H2O + D-Glucosamine-6-Phosphate -> Ammonium + D-Fructose 6-Phosphate  (cytosol)
   Genes: GNPDA2 or GNPDA1
   Evidence: PMID 9714720
   Note: Previously EC 5.3.1.10

18. Glutamine-Fructose-6-Phosphate Transaminase, EC 2.6.1.16
   L-Glutamine + D-Fructose 6-Phosphate -> L-Glutamate + D-Glucosamine-6-Phosphate  (cytosol)
   Genes: GFPT1 or GFPT2
   Evidence: PMID 10198162, 11842094, 1460020

19. CMP Sialic Acid Synthase, Nuclear, EC 2.7.7.43
   N-Acetylneuraminate + Cytidine-5'-Triphosphate -> Cytidine-5'-Monophosphate-N-Acetyl-Beta-Neuraminate + Diphosphate  (nucleus)
   Genes: CMAS
   Evidence: PMID 9689047

Subsystem: Aminosugar metabolism